# Cardiolipin Biosynthesis CL(i-14:0/i-12:0/i-14:0/i-22:0) (SMP0061807, PW062759)

Organism: Homo sapiens
Category: Disease

## Description
Cardiolipin (CL) is an important component of the inner mitochondrial membrane where it constitutes about 20% of the total lipid composition. It is essential for the optimal function of numerous enzymes that are involved in mitochondrial energy metabolism. (Wikipedia) Cardiolipin biosynthesis occurs mainly in the mitochondria, but there also exists an alternative synthesis route for CDP-diacylglycerol that takes place in the endoplasmic reticulum. This second route may supplement this pathway. All membrane-localized enzymes are coloured dark green in the image. First, dihydroxyacetone phosphate (or glycerone phosphate) from glycolysis is used by the cytosolic enzyme glycerol-3-phosphate dehydrogenase [NAD(+)] to synthesize sn-glycerol 3-phosphate. Second, the mitochondrial outer membrane enzyme glycerol-3-phosphate acyltransferase esterifies an acyl-group to the sn-1 position of sn-glycerol 3-phosphate to form 1-acyl-sn-glycerol 3-phosphate (lysophosphatidic acid or LPA). Third, the enzyme 1-acyl-sn-glycerol-3-phosphate acyltransferase converts LPA into phosphatidic acid (PA or 1,2-diacyl-sn-glycerol 3-phosphate) by esterifying an acyl-group to the sn-2 position of the glycerol backbone. PA is then transferred to the inner mitochondrial membrane to continue cardiolipin synthesis. Fourth, magnesium-dependent phosphatidate cytidylyltransferase catalyzes the conversion of PA into CDP-diacylglycerol. Fifth, CDP-diacylglycerol--glycerol-3-phosphate 3-phosphatidyltransferase synthesizes phosphatidylglycerophosphate (PGP). Sixth, phosphatidylglycerophosphatase and protein-tyrosine phosphatase dephosphorylates PGP to form phosphatidylglycerol (PG). Last, cardiolipin synthase catalyzes the synthesis of cardiolipin by transferring a phosphatidyl group from a second CDP-diacylglycerol to PG. It requires a divalent metal cation cofactor. Newly synthesized cardiolipins undergo remodeling, a process carried out by the enzyme tafazzin. A mutated tafazzin gene disrupts this post-synthetic remodeling and causes Barth syndrome (BTHS), an X-linked human disease (PMID: 16973164). BTHS patients seem to lack acyl specificity and consequently, many potential cardiolipin species can exist (PMID: 16226238).

## Reactions
1. NADH + Dihydroxyacetone phosphate + Hydrogen Ion => NAD + Glycerol 3-phosphate; catalyst: Glycerol-3-phosphate dehydrogenase [NAD(+)], cytoplasmic (GPD1)
2. Isotetradecanoyl-CoA + Glycerol 3-phosphate => Coenzyme A + LPA(i-14:0/0:0); catalyst: Glycerol-3-phosphate acyltransferase 1, mitochondrial (GPAM)
3. LPA(i-14:0/0:0) + Isododecanoyl-CoA => Coenzyme A + PA(i-14:0/i-12:0); catalyst: 1-acyl-sn-glycerol-3-phosphate acyltransferase epsilon (AGPAT5)
4. PA(i-14:0/i-12:0) + Cytidine triphosphate => CDP-DG(i-14:0/i-12:0) + Pyrophosphate; catalyst: Phosphatidate cytidylyltransferase 2 (CDS2); EC 2.7.7.41
5. CDP-DG(i-14:0/i-12:0) + Glycerol 3-phosphate => Cytidine monophosphate + PGP(i-14:0/i-12:0); catalyst: CDP-diacylglycerol--glycerol-3-phosphate 3-phosphatidyltransferase, mitochondrial (PGS1); EC 2.7.8.5
6. Water + PGP(i-14:0/i-12:0) => PG(i-14:0/i-12:0) + Phosphate; catalyst: Phosphatidylglycerophosphatase and protein-tyrosine phosphatase 1 (PTPMT1)
7. PG(i-14:0/i-12:0) + CDP-DG(i-14:0/i-22:0) => Cytidine monophosphate + CL(i-14:0/i-12:0/i-14:0/i-22:0); catalyst: Cardiolipin synthase (CRLS1)

## Linked pathways
Glycolysis via Dihydroxyacetone phosphate

## Proteins
Phosphatidate cytidylyltransferase 2 (CDS2, O95674); Cardiolipin synthase (CRLS1, Q9UJA2); CDP-diacylglycerol--glycerol-3-phosphate 3-phosphatidyltransferase, mitochondrial (PGS1, Q32NB8); Glycerol-3-phosphate acyltransferase 1, mitochondrial (GPAM, Q9HCL2); Glycerol-3-phosphate dehydrogenase [NAD(+)], cytoplasmic (GPD1, P21695); Phosphatidylglycerophosphatase and protein-tyrosine phosphatase 1 (PTPMT1, Q8WUK0); 1-acyl-sn-glycerol-3-phosphate acyltransferase epsilon (AGPAT5, Q9NUQ2)

## Metabolites
CDP-DG(i-14:0/i-12:0); CDP-DG(i-14:0/i-22:0); CL(i-14:0/i-12:0/i-14:0/i-22:0); Coenzyme A; Cytidine monophosphate; Cytidine triphosphate; Dihydroxyacetone phosphate; Glycerol 3-phosphate; Hydrogen Ion; Isododecanoyl-CoA; Isotetradecanoyl-CoA; LPA(i-14:0/0:0); NAD; NADH; PA(i-14:0/i-12:0); PG(i-14:0/i-12:0); PGP(i-14:0/i-12:0); Phosphate; Pyrophosphate; Water

## References
PMID 16678169, PMID 21173190, PMID 22409430, PMID 18238778, PMID 16460752, PMID 24549054, PMID 7772607, PMID 14702039, PMID 17974005